Purine catabolism in Enterobacter asburiae L1
Subsystem of AGORA2 Enterobacter asburiae L1, a genome-scale metabolic model of Enterobacter asburiae L1, version 2.01. It holds 11 reactions and 10 genes.

reaction | equation | compartment | EC | gene rule | PMID
5AIZCDC: 5aizc decarboxylase | 5-amino-1-(5-phospho-D-ribosyl)imidazole-4-carboxylate + H+ → 5-amino-1-(5-phospho-D-ribosyl)imidazole + CO2 | cytosol | 4.1.1.21 | (DI57_RS13250 and DI57_RS13245) or DI57_RS13250 or DI57_RS13245 | -
ADA: Adenosine Deaminase | Adenosine + H2O + H+ → Inosine + Ammonium | cytosol | 3.5.4.4 | DI57_RS09180 | -
PUNP5: Purine-Nucleoside Phosphorylase (Inosine) | Inosine + phosphate ⇌ Hypoxanthine + alpha-D-Ribose 1-phosphate | cytosol | 2.4.2.1, 2.4.2.15 | DI57_RS15290 or DI57_RS04420 | -
PUNP6: Purine-Nucleoside Phosphorylase (Deoxyinosine) | Deoxyinosine + phosphate ⇌ 2-Deoxy-D-ribose 1-phosphate + Hypoxanthine | cytosol | 2.4.2.1, 2.4.2.4 | DI57_RS04420 or DI57_RS15290 | -
PUNP2: Purine-Nucleoside Phosphorylase (Deoxyadenosine) | 2-deoxyadenosine + phosphate ⇌ 2-Deoxy-D-ribose 1-phosphate + Adenine | cytosol | 2.4.2.1 | DI57_RS04420 or DI57_RS15290 | -
PUNP4: Purine-Nucleoside Phosphorylase (Deoxyguanosine) | Deoxyguanosine + phosphate ⇌ 2-Deoxy-D-ribose 1-phosphate + Guanine | cytosol | 2.4.2.1, 2.4.2.4 | DI57_RS04420 or DI57_RS15290 | -
GUAD: Guanine Deaminase | Guanine + H2O + H+ → Ammonium + Xanthine | cytosol | 3.5.4.3 | DI57_RS10790 | -
XPPTr: Xanthine phosphoribosyltransferase, reversible | Diphosphate + Xanthosine 5-phosphate ⇌ 5-Phospho-alpha-D-ribose 1-diphosphate + Xanthine | cytosol | 2.4.2.22, 2.4.2.8 | DI57_RS14665 or DI57_RS14145 | -
PUNP3: Purine-Nucleoside Phosphorylase (Guanosine) | Guanosine + phosphate ⇌ Guanine + alpha-D-Ribose 1-phosphate | cytosol | 2.4.2.1, 2.4.2.15 | DI57_RS15290 or DI57_RS04420 | -
ADNUC: adenosine hydrolase | Adenosine + H2O → Adenine + D-ribose | cytosol | 3.2.2.8 | DI57_RS12525 | -
NTD11: 5-Nucleotidase (IMP) | H2O + IMP → Inosine + phosphate | cytosol | 3.1.3.5, 3.1.3.99 | DI57_RS13335 | -